Nostoc-punctiforme (paromita98/RECONSTRUCTION-OF-GENOME-SCALE-METABOLIC-MODEL): alpha-linolenate metabolites biosynthesis
Organism: Nostoc punctiforme
5 reactions and 1 gene.

1. Arachidonate:oxygen 15-oxidoreductase, EC 1.13.11.33
   O2 + Arachidonate -> 15(S)-HPETE  (cytosol)
   Genes: NC_010628_1_8104099_8105916

2. Linoleate:oxygen 13-oxidoreductase, EC 1.13.11.12
   O2 + Linoleate -> 13(S)-HPODE  (cytosol)
   Genes: NC_010628_1_8104099_8105916

3. Linoleate:oxygen 9-oxidoreductase, EC 1.13.11.58
   O2 + Linoleate -> 9(S)-HPOD  (cytosol)
   Genes: NC_010628_1_8104099_8105916

4. rxn07654, EC 1.13.11.12
   O2 + Linolenate -> 9(S)-HPOT  (cytosol)
   Genes: NC_010628_1_8104099_8105916

5. rxn07659, EC 1.13.11.12
   O2 + Linolenate -> 13(S)-HPOT  (cytosol)
   Genes: NC_010628_1_8104099_8105916